Pentose phosphate pathway in Bifidobacterium lemurum
Subsystem of 1603886.0 (lanl/friendlyNets), a genome-scale metabolic model of Bifidobacterium lemurum. It holds 15 reactions and 22 genes.
The model file names no subsystems; reactions are grouped by the subsystem or pathway that their identifiers have in BiGG, VMH, KEGG or MetaCyc, so a group may be only a fragment of its pathway.

reaction | equation | compartment | EC | gene rule | PMID
ATP:D-ribose 5-phosphotransferase | ATP + D-Ribose -> ADP + H+ + ribose-5-phosphate | cytosol | 2.7.1.15 | QOL35125.1 or QOL35413.1 | -
D-ribose-5-phosphate aldose-ketose-isomerase | ribose-5-phosphate <-> D-Ribulose5-phosphate | cytosol | 5.3.1.6 | QOL33465.1 | -
D-Ribulose-5-phosphate 3-epimerase | D-Ribulose5-phosphate <-> D-Xylulose5-phosphate | cytosol | 5.1.3.1 | QOL35490.1 or QOL34162.1 | -
D-Xylulose 5-phosphate D-glyceraldehyde-3-phosphate-lyase (adding phosphate; acetyl-phosphate-forming) | Phosphate + D-Xylulose5-phosphate -> H2O + Glyceraldehyde3-phosphate + Acetylphosphate | cytosol | 4.1.2.22, 4.1.2.9 | QOL33848.1 | -
2-dehydro-3-deoxy-D-gluconate-6-phosphate D-glyceraldehyde-3-phosphate-lyase | 2-Keto-3-deoxy-6-phosphogluconate <-> Pyruvate + Glyceraldehyde3-phosphate | cytosol | 4.1.2.-, 4.1.2.14 | QOL33471.1 or QOL34320.1 | -
sedoheptulose-7-phosphate:D-glyceraldehyde-3-phosphate glyceronetransferase | Sedoheptulose7-phosphate + Glyceraldehyde3-phosphate <-> D-fructose-6-phosphate + D-Erythrose4-phosphate | cytosol | 2.2.1.2 | QOL34016.1 | -
Sedoheptulose-7-phosphate:D-glyceraldehyde-3-phosphate glycolaldehyde transferase | Glyceraldehyde3-phosphate + Sedoheptulose7-phosphate <-> ribose-5-phosphate + D-Xylulose5-phosphate | cytosol | 2.2.1.1 | QOL34568.1 or QOL35324.1 or QOL34015.1 | -
ATP:D-ribose-5-phosphate diphosphotransferase | ATP + ribose-5-phosphate <-> AMP + H+ + PRPP | cytosol | 2.7.6.1 | QOL33292.1 or QOL33860.1 | -
D-arabino-hex-3-ulose-6-phosphate formaldehyde-lyase (D-ribulose-5-phosphate-forming) | Formaldehyde + D-Ribulose5-phosphate <-> D-arabino-6-Phospho-hex-3-ulose | cytosol | 4.1.2.43 | QOL33556.1 | -
D-arabino-hex-3-ulose-6-phosphate isomerase | D-arabino-6-Phospho-hex-3-ulose -> 6-O-phosphonato-beta-D-fructofuranose | cytosol | 5.3.1.27 | - | -
ATP:2-dehydro-3-deoxy-D-gluconate 6-phosphotransferase | ATP + 2-keto-3-deoxygluconate -> ADP + H+ + 2-Keto-3-deoxy-6-phosphogluconate | cytosol | 2.7.1.178, 2.7.1.45 | QOL33555.1 or QOL33470.1 or QOL34321.1 | -
6-Phospho-D-glucono-1,5-lactone lactonohydrolase | 6-phospho-D-glucono-1-5-lactone + H2O -> H+ + 6-Phospho-D-gluconate | cytosol | 3.1.1.31 | QOL33610.1 | -
6-Phospho-D-gluconate:NADP+ 2-oxidoreductase (decarboxylating) | NADP + 6-Phospho-D-gluconate -> NADPH + CO2 + D-Ribulose5-phosphate | cytosol | 1.1.1.351, 1.1.1.44 | QOL33617.1 or QOL33563.1 | -
Deoxyribokinase | deoxyribose-5-phosphate + ADP + H+ <-> Thyminose + ATP | cytosol | 2.7.1.15 | QOL35125.1 or QOL35413.1 | -
ATP:D-Gluconate 6-phosphotransferase | ATP + GLCN -> ADP + H+ + 6-Phospho-D-gluconate | cytosol | 2.7.1.12 | QOL33561.1 | -